Phenylalanine, tyrosine and tryptophan biosynthesis in an organism or community that the file does not name
Subsystem of gapfilled_cpd00006_c0 (C-CoMP-STC/GEM-mit1002), a genome-scale metabolic model of an organism or community that the file does not name. It holds 20 reactions and 17 genes.
The model file names no subsystems; reactions are grouped by the subsystem or pathway that their identifiers have in BiGG, VMH, KEGG or MetaCyc, so a group may be only a fragment of its pathway.

- ATP + Shikimate => ADP + H+ + 3-phosphoshikimate in the cytosol. ATP:shikimate 3-phosphotransferase (EC 2.7.1.71), encoded by 432.
- Phosphoenolpyruvate + 3-phosphoshikimate <=> Phosphate + 5-O--1-Carboxyvinyl-3-phosphoshikimate in the cytosol. Phosphoenolpyruvate:3-phosphoshikimate 5-O-(1-carboxyvinyl)-transferase (EC 2.5.1.19), encoded by 1275 or 2106.
- 5-O--1-Carboxyvinyl-3-phosphoshikimate => Phosphate + Chorismate in the cytosol. 5-O-(1-Carboxyvinyl)-3-phosphoshikimate phosphate-lyase (chorismate-forming) (EC 4.2.3.5), encoded by 1194.
- L-Glutamine + Chorismate => Pyruvate + L-Glutamate + H+ + Anthranilate in the cytosol. Chorismate pyruvate-lyase (amino-accepting) (EC 4.1.3.27), encoded by 1377 and 1376.
- Anthranilate + PRPP => PPi + H+ + N-5-phosphoribosyl-anthranilate in the cytosol. N-(5-Phospho-D-ribosyl)anthranilate:pyrophosphate phosphoribosyl-transferase (EC 2.4.2.18), encoded by 1375.
- N-5-phosphoribosyl-anthranilate <=> 1-(2-carboxyphenylamino)-1-deoxyribulose 5-phosphate in the cytosol. N-(5-Phospho-beta-D-ribosyl)anthranilate ketol-isomerase (EC 5.3.1.24), encoded by 1374.
- H+ + 1-(2-carboxyphenylamino)-1-deoxyribulose 5-phosphate => H2O + CO2 + Indoleglycerol phosphate in the cytosol. 1-(2-Carboxyphenylamino)-1-deoxy-D-ribulose-5-phosphate carboxy-lyase(cyclizing) (EC 4.1.1.48), encoded by 1374.
- Indoleglycerol phosphate <=> Glyceraldehyde3-phosphate + indol in the cytosol. (1S,2R)-1-C-(indol-3-yl)glycerol 3-phosphate D-glyceraldehyde-3-phosphate-lyase (EC 4.1.2.8, 4.2.1.20), encoded by 1373 and 1372.
- L-Serine + indol => H2O + L-Tryptophan in the cytosol. L-serine hydro-lyase (adding indole; L-tryptophan-forming) (EC 4.2.1.122, 4.2.1.20), encoded by 1373 and 1372.
- Chorismate => Prephenate in the cytosol. Chorismate pyruvatemutase (EC 5.4.99.5), encoded by 1276 or 1275 or 1276.
- NAD + Prephenate => NADH + CO2 + p-hydroxyphenylpyruvate in the cytosol. Prephenate:NAD+ oxidoreductase(decarboxylating) (EC 1.3.1.12), encoded by 1275 or 2106.
- NADP + Prephenate => NADPH + CO2 + p-hydroxyphenylpyruvate in the cytosol. Prephenate:NADP+ oxidoreductase(decarboxylating) (EC 1.3.1.13), encoded by 1275.
- H+ + Prephenate => H2O + CO2 + Phenylpyruvate in the cytosol. prephenate hydro-lyase (decarboxylating; phenylpyruvate-forming) (EC 4.2.1.51, 4.2.1.91), encoded by 1276 or 1276 or 1275.
- NH3 + Chorismate => H2O + Pyruvate + H+ + Anthranilate in the cytosol. chorismate pyruvate-lyase (amino-accepting; anthranilate-forming) (EC 4.1.3.27), encoded by 1377 and 1376.
- NADP + Shikimate <=> NADPH + H+ + 3-Dehydroshikimate in the cytosol. Shikimate:NADP+ 3-oxidoreductase (EC 1.1.1.25, 1.1.1.282), encoded by 28.
- 3-Dehydroshikimate => H2O + Protocatechuate in the cytosol. 3-Dehydroshikimate hydro-lyase (EC 4.2.1.118), encoded by 1984.
- H2O + Phosphoenolpyruvate + D-Erythrose4-phosphate => Phosphate + DAHP in the cytosol. Phosphoenolpyruvate:D-erythrose-4-phosphate C-(1-carboxyvinyl)transferase (phosphate hydrolysing, 2-carboxy-2-oxoethyl-forming) (EC 2.5.1.54, 4.1.2.15), encoded by 1343 and 1274.
- DAHP => Phosphate + 5-Dehydroquinate in the cytosol. 2-Dehydro-3-deoxy-D-arabino-heptonate 7-phosphate phosphate-lyase (cyclyzing) (EC 4.2.3.4), encoded by 431.
- 5-Dehydroquinate => H2O + 3-Dehydroshikimate in the cytosol. 3-Dehydroquinate hydro-lyase (EC 4.2.1.10), encoded by 3820.
- NAD + Pretyrosine => NADH + CO2 + L-Tyrosine in the cytosol. L-arogenate:NAD+ oxidoreductase (EC 1.3.1.43, 1.3.1.79), encoded by 1275.